iMF217_v2 (mfondi/CDKL5_recombinant_production), a genome-scale metabolic model of an organism or community that the file does not name: subsystems with one or two reactions
The model file names no subsystems; reactions are grouped by the subsystem or pathway that their identifiers have in BiGG, VMH, KEGG or MetaCyc, so a group may be only a fragment of its pathway.

1. D-Fructose 6-phosphate:D-glyceraldehyde-3-phosphate glycolaldehyde, EC 2.2.1.1
   D-fructose-6-phosphate + Glyceraldehyde3-phosphate <=> D-Xylulose5-phosphate + D-Erythrose4-phosphate  (cytosol)
   Genes: PSHA_RS03280
   Note: KEGG_RID:R01830
2. Sedoheptulose 1,7-bisphosphate D-glyceraldehyde-3-phosphate-lyase, EC 4.1.2.-, 4.1.2.13
   Sedoheptulose 1,7-bisphosphate <=> Glycerone-phosphate + D-Erythrose4-phosphate  (cytosol)
   Genes: PSHA_RS08555 or (PSHA_RS05440 and PSHA_RS17470) or PSHA_RS02925
   Note: KEGG_RID:R01829
PROTEIN_CLASS:4.1.2.13
Subsystem: Carbon fixation in photosynthetic organisms

1. ATP synthase (four protons for one ATP), EC 3.6.3.14, 7.1.2.2
   ADP [cytosol] + Phosphate [cytosol] + 4 H+ [extracellular] <=> H2O [cytosol] + ATP [cytosol] + 3 H+ [cytosol]
   Genes: PSHA_RS14795 and PSHA_RS14790 and PSHA_RS14785 and PSHA_RS14780 and PSHA_RS14775 and PSHA_RS14770 and PSHA_RS14765 and PSHA_RS14760 and PSHA_RS14755
Subsystem: ATP biosynthesis

1. fatty-acid--CoA ligase (octadecanoate), EC 6.2.1.3
   ATP + CoA + H+ + ocdca => PPi + AMP + strcoa  (cytosol)
   Genes: (PSHA_RS06855 and PSHA_RS17250) or (PSHA_RS10520 and PSHA_RS10530)
2. fatty-acid--CoA ligase (tetradecanoate), EC 6.2.1.3
   ATP + CoA + H+ + Myristic acid => PPi + AMP + Myristoyl-CoA  (cytosol)
   Genes: (PSHA_RS06855 and PSHA_RS17250) or (PSHA_RS10520 and PSHA_RS10530)
Subsystem: long-chain fatty acid activation

1. myo-Inositol 1-phosphate phosphahydrolase, EC 3.1.3.25
   H2O + Inositol 1-phosphate <=> Phosphate + H+ + L-Inositol  (cytosol)
   Genes: PSHA_RS01600 and PSHA_RS01020
   Note: KEGG_RID:R01185
2. myo-Inositol 4-phosphate phosphahydrolase, EC 3.1.3.25
   H2O + Inositol 4-phosphate => Phosphate + H+ + L-Inositol  (cytosol)
   Genes: PSHA_RS01600 and PSHA_RS01020
   Note: KEGG_RID:R01186
PROTEIN_CLASS:3.1.3.25
Subsystem: Inositol phosphate metabolism

1. NADH dehydrogenase (ubiquinone-8 ), EC 1.6.5.2, 1.6.5.3, 1.6.5.9
   NADH + H+ + Ubiquinone-8 => NAD + Ubiquinol-8  (cytosol)
   Genes: PSHA_RS15440
2. succinate dehydrogenase (irreversible), EC 1.3.99.1
   Succinate + Ubiquinone-8 <=> Fumarate + Ubiquinol-8  (cytosol)
   Genes: PSHA_RS08095 and PSHA_RS08090 and PSHA_RS08085 and PSHA_RS08080
Subsystem: aerobic respiration I (cytochrome c)

1. glycerol-3-phosphate dehydrogenase (ubiquinone-8), EC 1.1.5.3, 1.1.99.5
   Glycerol-3-phosphate + Ubiquinone-8 => Glycerone-phosphate + Ubiquinol-8  (cytosol)
   Genes: PSHA_RS00950
2. glycerol-3-phosphate dehydrogenase (demethylmenaquinone-8), EC 1.1.5.3, 1.1.99.5
   Glycerol-3-phosphate + 2-Demethylmenaquinone 8 => Glycerone-phosphate + 2-Demethylmenaquinol 8  (cytosol)
   Genes: PSHA_RS00950
Subsystem: glycerol-3-phosphate to cytochrome bo oxidase electron transfer

1. D-Glucose-6-phosphate:NADP+ 1-oxoreductase, EC 1.1.1.363, 1.1.1.49
   NADP + D-glucose-6-phosphate <=> NADPH + H+ + 6-phospho-D-glucono-1-5-lactone  (cytosol)
   Genes: PSHA_RS05655
   Note: KEGG_RID:R00835
Subsystem: pentose phosphate pathway (oxidative branch) I

1. Superoxide:superoxide oxidoreductase, EC 1.15.1.1
   2 O2- <=> O2 + H2O2  (cytosol)
   Genes: PSHA_RS05995
   Note: KEGG_RID:R00275
Subsystem: superoxide radicals degradation

1. D-Fructose-1,6-bisphosphate D-glyceraldehyde-3-phosphate-lyase, EC 4.1.2.13
   D-fructose-1,6-bisphosphate <=> Glycerone-phosphate + Glyceraldehyde3-phosphate  (cytosol)
   Genes: PSHA_RS08555 or (PSHA_RS05440 and PSHA_RS17470) or PSHA_RS02925
   Note: KEGG_RID:R01068
2. D-Fructose-1,6-bisphosphate 1-phosphohydrolase, EC 3.1.3.11
   H2O + D-fructose-1,6-bisphosphate => Phosphate + H+ + D-fructose-6-phosphate  (cytosol)
   Genes: PSHA_RS08550 or (PSHA_RS02245 and PSHA_RS17475)
   Note: KEGG_RID:R00762
Subsystem: Methane metabolism

1. (5-Glutamyl)-peptide:amino-acid 5-glutamyltransferase, EC 2.3.2.2
   L-Glutamate + L-3-Cyanoalanine <=> H2O + gamma-Glutamyl-beta-cyanoalanine  (cytosol)
   Genes: PSHA_RS07690
   Note: KEGG_RID:R03970
PROTEIN_CLASS:2.3.2.2
2. gamma-Glutamyl-beta-aminopropiononitrile amidohydrolase, EC 2.3.2.2
   L-Glutamate + 3-Aminopropiononitrile <=> H2O + gamma-Glutamyl-3-aminopropiononitrile  (cytosol)
   Genes: PSHA_RS12100
Subsystem: Cyanoamino acid metabolism

1. 4-Nitrophenyl phosphate phosphohydrolase, EC 3.1.3.1, 3.1.3.2, 3.1.3.41
   H2O + 4-Nitrophenyl phosphate => Phosphate + H+ + PNP  (cytosol)
   Genes: PSHA_RS14625 and PSHA_RS14620 and PSHA_RS17240
   Note: KEGG_RID:R03024
PROTEIN_CLASS:3.1.3.1
Subsystem: Aminobenzoate degradation

1. UTP:alpha-D-glucose-1-phosphate uridylyltransferase, EC 2.7.7.9
   UTP + Glucose-1-phosphate <=> PPi + UDP-glucose  (cytosol)
   Genes: PSHA_RS03660
   Note: KEGG_RID:R00289
2. UDPglucose:NAD+ oxidoreductase, EC 1.1.1.22
   H2O + 2 NAD + UDP-glucose <=> 2 NADH + 3 H+ + UDPglucuronate  (cytosol)
   Genes: PSHA_RS02155
   Note: KEGG_RID:R00286
Subsystem: Pentose and glucuronate interconversions

1. 2-Aminoadipate 6-semialdehyde, EC 1.4.1.18
   2-Aminoadipate 6-semialdehyde => H2O + H+ + delta1-Piperideine-6-L-carboxylate  (cytosol)
   Genes: none (spontaneous)
   Note: KEGG_RID:R02317
Subsystem: Tropane, piperidine and pyridine alkaloid biosynthesis

1. L-Aspartate-4-semialdehyde hydro-lyase (adding pyruvate and, EC 4.2.1.52
   Pyruvate + L-Aspartate4-semialdehyde => 2 H2O + H+ + Dihydrodipicolinate  (cytosol)
   Genes: PSHA_RS16725 or PSHA_RS00905
   Note: KEGG_RID:R02292
Subsystem: L-lysine biosynthesis I

1. GTP 7,8-8,9-dihydrolase, EC 3.5.4.16
   H2O + GTP => Formate + H+ + 7,8-Dihydroneopterin 3'-triphosphate  (cytosol)
   Genes: PSHA_RS00375 or PSHA_RS02675
   Note: KEGG_RID:R00424
2. 1,4-dihydroxy-2-naphthoate octaprenyltransferase, EC 2.5.1.74
   H+ + 1-4-Dihydroxy-2-naphthoate + Farnesylfarnesylgeraniol => CO2 + PPi + 2-Demethylmenaquinol 8  (cytosol)
   Genes: AUTOCOMPLETION
Subsystem: superpathway of chorismate metabolism

1. L-Alanine racemase, EC 5.1.1.1
   L-Alanine <=> D-Alanine  (cytosol)
   Genes: PSHA_RS12000
   Note: KEGG_RID:R00401
2. D-AlanineD-Alanine ligase (ADP-forming), EC 6.3.2.4
   ATP + 2 D-Alanine <=> ADP + Phosphate + H+ + Ala-Ala  (cytosol)
   Genes: PSHA_RS12320
   Note: KEGG_RID:R01150
Subsystem: D-Alanine metabolism

1. dihydoorotic acid dehydrogenase (quinone8), EC 1.3.3.1, 1.3.5.2
   S-Dihydroorotate + Ubiquinone-8 => Orotate + Ubiquinol-8  (cytosol)
   Genes: PSHA_RS08180
Subsystem: superpathway of histidine, purine, and pyrimidine biosynthesis

1. heptosyltransferase II (LPS core synthesis), EC 2.4.1.-
   ADP-L-glycero-D-manno-heptose + heptosyl-kdo2-lipidA <=> ADP + heptosyl-heptosyl-kdo2-lipidA  (cytosol)
   Genes: PSHA_RS11435
Subsystem: Lipid A-core biosynthesis (E. coli K-12)

1. (S)-3-Hydroxybutanoyl-CoA:NADP+ oxidoreductase, EC 1.1.1.157
   NADP + (S)-3-Hydroxybutyryl-CoA <=> NADPH + H+ + Acetoacetyl-CoA  (cytosol)
   Genes: PSHA_RS01980
   Note: KEGG_RID:R01976
PROTEIN_CLASS:1.1.1.157
Subsystem: Benzoate degradation

1. L-2-amino-3-oxobutanoate decarboxylation (spontaneous)
   H+ + L-2-Amino-acetoacetate => CO2 + Aminoacetone  (cytosol)
   Genes: none (spontaneous)
   Note: KEGG_RID:R03758
Subsystem: aminopropanol phosphate biosynthesis II

1. Amylomaltase (maltotriose), EC 2.4.1.25, 2.4.1.8, 3.2.1.20
   H2O + Amylotriose => D-Glucose + Maltose  (cytosol)
   Genes: GapFill
2. alpha-D-Glucoside glucohydrolase, EC 3.2.1.20
   H2O + Maltose <=> 2 D-Glucose  (cytosol)
   Genes: PSHA_RS06640 or PSHA_RS13970
   Note: KEGG_RID:R00028
PROTEIN_CLASS:3.2.1.20
Subsystem: Starch and sucrose metabolism

1. 3-Sulfoalanine carboxy-lyase, EC 4.1.1.-, 4.1.1.15, 4.1.1.29
   H+ + L-Cysteate <=> CO2 + Taurine  (cytosol)
   Genes: PSHA_RS13010
2. Taurine, 2-oxoglutarate:O2 oxidoreductase (sulfite-forming), EC 1.14.11.17
   O2 + 2-Oxoglutarate + Taurine => CO2 + Succinate + Sulfite + Aminoacetaldehyde  (cytosol)
   Genes: PSHA_RS10595
   Note: KEGG_RID:R05320
Subsystem: Taurine and hypotaurine metabolism

1. Farnesyl diphosphate:Isopentenyl diphosphate farnesyl transferase, EC 2.5.1.-
   Isopentenyldiphosphate + Farnesyldiphosphate <=> PPi + trans,trans,cis-Geranylgeranyl diphosphate  (cytosol)
   Genes: PSHA_RS10040
   Note: KEGG_RID:R05555
PROTEIN_CLASS:2.5.1.-
Subsystem: rubber biosynthesis

1. glycerol transport in/out via diffusion reversible
   Glycerol [cytosol] <=> Glycerol [extracellular]
   Genes: PSHA_RS17490
Subsystem: glycerol degradation I

1. GGTT, EC 2.5.1.81
   Isopentenyldiphosphate + Geranylgeranyl diphosphate <=> PPi + pendp  (cytosol)
   Genes: PSHA_RS13075 or PSHA_RS11650
   Note: KEGG_RID:R07475
Subsystem: ophiobolin F biosynthesis

1. Isochorismate pyruvate-hydrolase, EC 3.3.2.1
   H2O + Isochorismate => Pyruvate + 2,3-Dihydroxy-2,3-dihydrobenzoate  (cytosol)
   Genes: PSHA_RS16180
   Note: KEGG_RID:R03037
2. 2,3-dihydro-2,3-dihydroxybenzoate:NAD+ oxidoreductase, EC 1.3.1.28
   NAD + 2,3-Dihydroxy-2,3-dihydrobenzoate <=> NADH + H+ + 2,3-Dihydroxybenzoate  (cytosol)
   Genes: PSHA_RS04355
Subsystem: Biosynthesis of siderophore group nonribosomal peptides

1. 2-Methylpropanoyl-CoA:(acceptor) 2,3-oxidoreductase, EC 1.3.99.3
   FAD + Isobutyryl-CoA <=> FADH2 + Methacrylyl-CoA  (cytosol)
   Genes: PSHA_RS07170
Subsystem: L-valine degradation I

1. D-Arabinose-5-phosphate ketol-isomerase, EC 5.3.1.13
   D-Arabinose5-phosphate <=> D-Ribulose5-phosphate  (cytosol)
   Genes: PSHA_RS12535
   Note: KEGG_RID:R01530
Subsystem: superpathway of (Kdo)2-lipid A biosynthesis

1. Succinate:(acceptor) oxidoreductase, EC 1.3.99.1
   FAD + Succinate <=> Fumarate + FADH2  (cytosol)
   Genes: PSHA_RS08095 and PSHA_RS08090 and PSHA_RS08085 and PSHA_RS08080
   Note: KEGG_RID:R00408
Subsystem: Carbon fixation pathways in prokaryotes

1. acyl-CoA dehydrogenase (hexanoyl-CoA), EC 1.3.99.3
   NADH + H+ + (2E)-Hexenoyl-CoA => NAD + Hexanoyl-CoA  (cytosol)
   Genes: PSHA_RS16655 or (PSHA_RS04430 and PSHA_RS09640 and PSHA_RS10515) or PSHA_RS09485 or PSHA_RS04325
Subsystem: pyruvate fermentation to hexanol (engineered)

1. Pyrophosphate phosphohydrolase, EC 3.6.1.1
   H2O + PPi => 2 Phosphate + 2 H+  (cytosol)
   Genes: PSHA_RS02160
   Note: KEGG_RID:R00004
Subsystem: (aminomethyl)phosphonate degradation

1. stearoyl-glycerol-3-phosphate O-acyltransferase, EC 2.3.1.15
   Glycerol-3-phosphate + strcoa => CoA + 1-octadecanoyl-sn-glycerol 3-phosphate  (cytosol)
   Genes: (PSHA_RS08875 and PSHA_RS11360) or PSHA_RS00725
Subsystem: superpathway of phospholipid biosynthesis I (bacteria)

1. Propanoyl-CoA: succinate CoA-transferase, EC 2.8.3.-
   Succinate + Propionyl-CoA <=> Succinyl-CoA + Propionate  (cytosol)
   Genes: PSHA_RS09895
Subsystem: pyruvate fermentation to propanoate I